Lachnobacterium_bovis_C6A12_[LacbovC6A12_FD]-draft (thh32/MiMiC2): glucosinolate biosynthesis from trihomomethionine
Organism: Lachnobacterium bovis C6A12
7 reactions and 3 genes.

1. L-Cysteine hydrogen-sulfide-lyase (deaminating; pyruvate-forming), EC 4.4.1.1, 4.2.1.15
   H2O + L-Cysteine → H+ + Pyruvate + NH3 + H2S  (cytosol)
   Genes: scaffold00004_4222_5481 or scaffold00005_140990_142069 or scaffold00005_142171_143316
   KEGG R00782; MetaNetX MNXR96994

2. L-Cystine L-Cysteine-lyase (deaminating), EC 4.4.1.1, 4.2.1.15
   H2O + L-Cystine ⇌ Pyruvate + NH3 + Thiocysteine  (cytosol)
   Genes: scaffold00004_4222_5481 or scaffold00005_140990_142069 or scaffold00005_142171_143316
   KEGG R02408; MetaNetX MNXR96943

3. Cystathionine L-homocysteine-lyase (deaminating), EC 4.4.1.13, 4.4.1.6, 4.4.1.8
   H2O + Cystathionine → Pyruvate + NH3 + Homocysteine  (cytosol)
   Genes: scaffold00005_142171_143316

4. Selenocystathionine L-homocysteine-lyase (deaminating), EC 4.4.1.13, 4.4.1.6, 4.4.1.8
   H2O + Selenocystathionine → Pyruvate + NH3 + Selenohomocysteine  (cytosol)
   Genes: scaffold00005_142171_143316
   KEGG R04941; MetaNetX MNXR104316

5. S-Alkyl-L-cysteine alkylthiol-lyase (deaminating), EC 4.4.1.13, 4.4.1.6, 4.4.1.8
   H2O + H+ + S-Alkyl-L-cysteine → Pyruvate + NH3 + Alkyl thiol  (cytosol)
   Genes: scaffold00005_142171_143316
   KEGG R02953; MetaNetX MNXR107849

6. RS-CH2-CH(NH3+)COO- thiol-lyase (deaminating), EC 4.4.1.13, 4.4.1.6, 4.4.1.8
   H2O + H+ + S-Aryl-L-cysteine → Pyruvate + NH3 + RSH  (cytosol)
   Genes: scaffold00005_142171_143316
   KEGG R03528; MetaNetX MNXR108231

7. L-cystathionine L-homocysteine-lyase (deaminating; pyruvate-forming), EC 4.4.1.13, 4.4.1.6, 4.4.1.8
   H2O + (2R)-2-azaniumyl-4-{[(2R)-2-azaniumyl-2-carboxylatoethyl]sulfanyl}butanoate → Pyruvate + NH3 + Homocysteine  (cytosol)
   Genes: scaffold00005_142171_143316